One subsystem of Generated by homology with MetaCyc database (JunGeng/Microbiota-D3), a genome-scale metabolic model of Streptococcus gallolyticus subsp. gallolyticus DSM 16831: 3 reactions and 3 genes.

reaction | equation | compartment | EC | gene rule | PMID
fructokinase;ATP:D-fructose 6-phosphotransferase;manno(fructo)kinase | ATP + beta-D-fructofuranose -> ADP + beta-D-fructofuranose 6-phosphate + H+ | system | 2.7.1.4 | WP_077497614.1 | -
phosphohexose isomerase;phosphoglucose isomerase;glucose-6-phosphate isomerase;Glucose-6-phosphate isomerase;glucose 6-phosphate isomerase | D-glucose-6-phosphate <-> beta-D-fructofuranose 6-phosphate | system | 5.3.1.9 | FOC63_RS03175 | -
phosphoglucomutase;alpha-phosphoglucomutase | alpha-D-glucopyranose 1-phosphate <-> D-glucose-6-phosphate | system | 5.4.2.2 | WP_077496883.1 | -

Genes: WP_077497614.1, WP_077496883.1, FOC63_RS03175

Subsystem: sucrose degradation IV (sucrose phosphorylase)